Cardiolipin Biosynthesis CL(20:4(5Z,8Z,11Z,14Z)/20:3(11Z,14Z,17Z)/22:6(4Z,7Z,10Z,13Z,16Z,19Z)/22:5(4Z,7Z,10Z,13Z,16Z)) (SMP0248951)

Organism: Homo sapiens
Category: Metabolite Pathway / Metabolic

Description:
Cardiolipin (CL) is an important component of the inner mitochondrial membrane where it constitutes about 20% of the total lipid composition. It is essential for the optimal function of numerous enzymes that are involved in mitochondrial energy metabolism (Wikipedia). Cardiolipin biosynthesis occurs mainly in the mitochondria, but there also exists an alternative synthesis route for CDP-diacylglycerol that takes place in the endoplasmic reticulum. This second route may supplement this pathway. All membrane-localized enzymes are coloured dark green in the image. First, dihydroxyacetone phosphate (or glycerone phosphate) from glycolysis is used by the cytosolic enzyme glycerol-3-phosphate dehydrogenase [NAD(+)] to synthesize sn-glycerol 3-phosphate. Second, the mitochondrial outer membrane enzyme glycerol-3-phosphate acyltransferase esterifies an acyl-group to the sn-1 position of sn-glycerol 3-phosphate to form 1-acyl-sn-glycerol 3-phosphate (lysophosphatidic acid or LPA). Third, the enzyme 1-acyl-sn-glycerol-3-phosphate acyltransferase converts LPA into phosphatidic acid (PA or 1,2-diacyl-sn-glycerol 3-phosphate) by esterifying an acyl-group to the sn-2 position of the glycerol backbone. PA is then transferred to the inner mitochondrial membrane to continue cardiolipin synthesis. Fourth, magnesium-dependent phosphatidate cytidylyltransferase catalyzes the conversion of PA into CDP-diacylglycerol. Fifth, CDP-diacylglycerol--glycerol-3-phosphate 3-phosphatidyltransferase synthesizes phosphatidylglycerophosphate (PGP). Sixth, phosphatidylglycerophosphatase and protein-tyrosine phosphatase dephosphorylates PGP to form phosphatidylglycerol (PG). Last, cardiolipin synthase catalyzes the synthesis of cardiolipin by transferring a phosphatidyl group from a second CDP-diacylglycerol to PG. It requires a divalent metal cation cofactor.

Reactions among these elements:
1. Dihydroxyacetone phosphate + NADH => Glycerol 3-phosphate + NAD; catalysed by Glycerol-3-phosphate dehydrogenase [NAD(+)], cytoplasmic (GPD1)
2. Arachidonyl-CoA + Glycerol 3-phosphate => Coenzyme A + LysoPA(20:4(5Z,8Z,11Z,14Z)/0:0); catalysed by Glycerol-3-phosphate acyltransferase (GPAM)

Proteins:
Glycerol-3-phosphate dehydrogenase [NAD(+)], cytoplasmic (GPD1, P21695); 1-Acyl-sn-glycerol-3-phosphate acyltransferase epsilon (AGPAT5, Q9NUQ2); Phosphatidate cytidylyltransferase 2 (CDS2, O95674); CDP-diacylglycerol--glycerol-3-phosphate 3-phosphatidyltransferase, mitochondrial (PGS1, Q32NB8); Phosphatidylglycerophosphatase and protein-tyrosine phosphatase 1 (PTPMT1, Q8WUK0); Cardiolipin synthase (CRLS1, Q9UJA2); Glycerol-3-phosphate acyltransferase

Genes in the diagram:
GPAM

Metabolites:
Arachidonyl-CoA; CDP-DG(22:6(4Z,7Z,10Z,13Z,16Z,19Z)/22:5(4Z,7Z,10Z,13Z,16Z)); Coenzyme A; Cytidine monophosphate; Cytidine triphosphate; Dihydroxyacetone phosphate; Eicosatrienoyl-CoA; Glycerol 3-phosphate; Hydrogen Ion; LysoPA(20:4(5Z,8Z,11Z,14Z)/0:0); NAD; NADH; PG(16:0/16:0); Phosphate; Pyrophosphate; Water

References:
PMID 16678169, PMID 21173190, PMID 22409430, PMID 18238778, PMID 16460752, PMID 24549054, PMID 7772607, PMID 14702039, PMID 17974005